Organism: Saccharomyces cerevisiae S288C
Source: YMDB

## Reactions of these enzymes among the pathway's metabolites
1. PA(14:0/16:0) + Hydrogen Ion + Cytidine triphosphate => Pyrophosphate + CDP-DG(14:0/16:0); enzyme: Phosphatidate cytidylyltransferase (CDS1), Phosphatidate cytidylyltransferase, mitochondrial (TAM41)
2. CDP-DG(14:0/16:0) + Glycerol 3-phosphate => PGP(14:0/16:0) + Hydrogen Ion + Cytidine monophosphate; enzyme: CDP-diacylglycerol--glycerol-3-phosphate 3-phosphatidyltransferase (PGS1)
3. PGP(14:0/16:0) + Water => Phosphate + PG(14:0/16:0); enzyme: Phosphatidylglycerophosphatase GEP4, mitochondrial (GEP4)
4. PG(14:0/16:0) + CDP-DG(20:1(11Z)/22:1(9Z)) => Cytidine monophosphate + Hydrogen Ion + CL(14:0/16:0/20:1(11Z)/22:1(9Z)); enzyme: Cardiolipin synthase (CRD1)
5. CL(14:0/16:0/20:1(11Z)/22:1(9Z)) => 1-MLCL(0:0/16:0/16:0/16:0); enzyme: Cld1p (N1P9W4)
6. 2-MLCL(16:0/16:0/16:0/0:0) => CL(14:0/16:0/20:1(11Z)/22:1(9Z)); enzyme: Taz1p (N1NWI7)

## Proteins
Probable 1-acyl-sn-glycerol-3-phosphate acyltransferase (SLC1, YDL052C, P33333); Glycerol-3-phosphate O-acyltransferase 1 (GPT1, YBL011W, P32784); Glycerol-3-phosphate O-acyltransferase 2 (GPT2, YKR067W, P36148); Lysophospholipid acyltransferase (ALE1, YOR175C, Q08548); CDP-diacylglycerol--glycerol-3-phosphate 3-phosphatidyltransferase (PGS1, YCL004W, P25578); Phosphatidate cytidylyltransferase (CDS1, YBR029C, P38221); Cardiolipin synthase (CRD1, YDL142C, Q07560); Lipase 5 (TGL5, YOR081C, Q12043); Lipase 4 (TGL4, YKR089C, P36165); Phosphatidylglycerophosphatase GEP4, mitochondrial (GEP4, YHR100C, P38812); Taz1p (N1NWI7); Cld1p (N1P9W4); Mitochondrial distribution and morphology protein 35 (MDM35, YKL053C-A, O60200); Mitochondrial distribution and morphology protein 10 (MDM10, YAL010C, P18409); Maintenance of mitochondrial morphology protein 1 (MMM1, YLL006W, P41800); Mitochondrial distribution and morphology protein 34 (MDM34, YGL219C, P53083); Phosphatidate cytidylyltransferase, mitochondrial (TAM41, YGR046W, P53230); Protein UPS1, mitochondrial (UPS1, YLR193C, Q05776); Lysophosphatidic acid:oleoyl-CoA acyltransferase 1 (LOA1, YPR139C, Q06508); Mitochondrial distribution and morphology protein 12 (MDM12, YOL009C, Q92328)

## Metabolites
Coenzyme A; Glycerol 3-phosphate; Pyrophosphate; LPA(16:0/0:0); Cytidine triphosphate; Palmityl-CoA; Dihydroxyacetone phosphate; Cytidine monophosphate; NADPH; NADP; hexadec-2-enoyl-CoA; palmitoyl-CoA; hydron; water; phosphate; PA(16:0/16:1(9Z)); CL(14:0/16:0/20:1(11Z)/22:1(9Z)); 1-MLCL(0:0/16:0/16:0/16:0); 2-MLCL(16:0/16:0/16:0/0:0); CDP-DG(14:0/16:0); CDP-DG(20:1(11Z)/22:1(9Z)); PA(14:0/16:0); PGP(14:0/16:0); PG(14:0/16:0); Glycerone phosphate

Pathway: Cardiolipin Biosynthesis CL(14:0/16:0/20:1(11Z)/22:1(9Z)) (PW009052)